One subsystem of Clostridium_sp_M62 (aitorres2/Analysis-of-Metabolic-Interactions-in-a-Synthetic-Consortium-Including-Butyrogenic-Gut-Microbes), a genome-scale metabolic model of an organism or community that the file does not name: 8 reactions and 4 genes.

- NAD + Lithocholate ⇌ H+ + NADH + 3-Oxo-5beta-cholanate in the cytosol. 3alpha-Hydroxy-5beta-cholanate:NAD+ oxidoreductase (EC 1.1.1.52), encoded by contig_4_41742_40141.
- NAD + Isolithocholate ⇌ H+ + NADH + 3-Oxo-5beta-cholanate in the cytosol. 3beta-hydroxycholanate 3-dehydrogenase (NAD+) forming isoLCA (EC 1.1.1.391), encoded by contig_15_91967_92758 or contig_16_248654_247806 or contig_16_252861_252103.
- NAD + Cholate ⇌ H+ + NADH + (5beta,7alpha,12alpha)-7,12-dihydroxy-3-oxocholan-24-oate in the cytosol. 3,7,12-trioxo-5beta-cholanate dehydrogenase (EC 1.1.1.52), encoded by contig_4_41742_40141.
- H+ + NADH + (5beta,7alpha,12alpha)-7,12-dihydroxy-3-oxocholan-24-oate ⇌ NAD + (3beta,5beta,7alpha,12alpha)-3,7,12-trihydroxycholan-24-oate in the cytosol. 3beta-hydroxysteroid dehydrogenase (EC 1.1.1.391), encoded by contig_15_91967_92758 or contig_16_248654_247806 or contig_16_252861_252103.
- NAD + 3beta,12alpha-dihydroxy-5beta-cholan-24-oate ⇌ H+ + NADH + (5beta,12alpha)-12-hydroxy-3-oxocholan-24-oate in the cytosol. 3beta-hydroxycholanate 3-dehydrogenase (NAD+) forming isoDCA (EC 1.1.1.391), encoded by contig_15_91967_92758 or contig_16_248654_247806 or contig_16_252861_252103.
- NAD + Deoxycholate ⇌ H+ + NADH + (5beta,12alpha)-12-hydroxy-3-oxocholan-24-oate in the cytosol. 3alpha-hydroxycholanate dehydrogenase (NAD+) utilizing DCA (EC 1.1.1.52), encoded by contig_4_41742_40141.
- NAD [cytosol] + Cholate [extracellular space] ⇌ H+ [cytosol] + NADH [cytosol] + (5beta,7alpha,12alpha)-7,12-dihydroxy-3-oxocholan-24-oate [extracellular space]. 3-alpha hydroxysteroid dehydrogenase, NAD+ dependent (EC 1.1.1.52), encoded by contig_4_41742_40141.
- H+ [cytosol] + NADH [cytosol] + (5beta,7alpha,12alpha)-7,12-dihydroxy-3-oxocholan-24-oate [extracellular space] ⇌ NAD [cytosol] + (3beta,5beta,7alpha,12alpha)-3,7,12-trihydroxycholan-24-oate [extracellular space]. 3-beta hydroxysteroid dehydrogenase, NAD+ dependent (EC 1.1.1.391), encoded by contig_15_91967_92758 or contig_16_248654_247806 or contig_16_252861_252103.

Subsystem: bile acids epimerization